Threonine and Lysine Metabolism in an organism or community that the file does not name
Subsystem of P3_F8 (Mvgnu/glyclact), a genome-scale metabolic model of an organism or community that the file does not name. It holds 19 reactions and 32 genes.
The model file names no subsystems; reactions are grouped by the subsystem or pathway that their identifiers have in BiGG, VMH, KEGG or MetaCyc, so a group may be only a fragment of its pathway.

reaction | equation | compartment | EC | gene rule | PMID
Aminopropanol dehydrogenase reversible | Aminoacetone + H+ + NADH <-> 1-Aminopropan-2-ol + NAD+ | cytosol | 1.1.1.75, 2.3.1.37 | PALJNNCD_00102 | -
Aspartate kinase | L-Aspartate + ATP <-> 4-Phospho-L-aspartate + ADP | cytosol | 2.7.2.4 | PALJNNCD_00498 or PALJNNCD_00872 or PALJNNCD_02334 or PALJNNCD_03635 | -
Aspartate-semialdehyde dehydrogenase | L-Aspartate 4-semialdehyde + NADP+ + Phosphate <-> 4-Phospho-L-aspartate + H+ + NADPH | cytosol | 1.2.1.11 | PALJNNCD_02475 or PALJNNCD_03748 | -
L-allo-threonine dehydrogenase | L-Allo-threonine + NADP+ <-> L-2-Amino-3-oxobutanoate + H+ + NADPH | cytosol | 1.1.1.381 | PALJNNCD_00173 or PALJNNCD_03090 or PALJNNCD_04487 | -
Homoserine dehydrogenase (NADPH) | L-Homoserine + NADP+ <-> L-Aspartate 4-semialdehyde + H+ + NADPH | cytosol | 1.1.1.3 | PALJNNCD_02334 or PALJNNCD_03635 | -
Dihydrodipicolinate synthase | L-Aspartate 4-semialdehyde + Pyruvate -> 2,3-Dihydrodipicolinate + 2 H2O + H+ | cytosol | - | PALJNNCD_00497 or PALJNNCD_03340 | -
Dihydrodipicolinate reductase (NADPH) | 2,3-Dihydrodipicolinate + H+ + NADPH -> NADP+ + 2,3,4,5-Tetrahydrodipicolinate | cytosol | 1.3.1.26 | PALJNNCD_02311 | -
Tetrahydrodipicolinate succinylase | H2O + Succinyl-CoA + 2,3,4,5-Tetrahydrodipicolinate -> CoA + N-Succinyl-2-L-amino-6-oxoheptanedioate | cytosol | 2.3.1.117 | PALJNNCD_01778 or PALJNNCD_02527 or PALJNNCD_04129 | -
Succinyldiaminopimelate transaminase | 2-Oxoglutarate + N-Succinyl-LL-2,6-diaminoheptanedioate <-> L-Glutamate + N-Succinyl-2-L-amino-6-oxoheptanedioate | cytosol | 2.6.1.17 | PALJNNCD_01017 or PALJNNCD_02405 or PALJNNCD_03165 or PALJNNCD_03243 | -
Homoserine kinase | ATP + L-Homoserine -> ADP + H+ + O-Phospho-L-homoserine | cytosol | 2.7.1.39 | PALJNNCD_02333 | -
Threonine synthase | H2O + O-Phospho-L-homoserine -> Phosphate + L-Threonine | cytosol | 4.2.3.1 | PALJNNCD_02332 | -
Threonine aldolase | L-Threonine -> Acetaldehyde + Glycine | cytosol | 4.1.2.48, 4.1.2.5 | PALJNNCD_01399 or PALJNNCD_03134 | -
Phospho-L-threonine phosphatase (periplasmic) | H2O + L-Threonine O-3-phosphate -> Phosphate + L-Threonine | periplasm | 3.1.3 | PALJNNCD_00123 or PALJNNCD_03588 | -
Succinyl-diaminopimelate desuccinylase | H2O + N-Succinyl-LL-2,6-diaminoheptanedioate -> LL-2,6-Diaminoheptanedioate + Succinate | cytosol | 3.5.1.18 | PALJNNCD_00488 or PALJNNCD_04096 | -
Diaminopimelate epimerase | LL-2,6-Diaminoheptanedioate <-> Meso-2,6-Diaminoheptanedioate | cytosol | 5.1.1.7 | PALJNNCD_04041 | -
Diaminopimelate decarboxylase | Meso-2,6-Diaminoheptanedioate + H+ -> CO2 + L-Lysine | cytosol | 4.1.1.20 | PALJNNCD_01205 | -
Lysine 2,3-aminomutase | L-Lysine <-> (3S)-3,6-Diaminohexanoate | cytosol | 5.4.3.2 | PALJNNCD_04348 | -
Lysine decarboxylase | H+ + L-Lysine -> 1,5-Diaminopentane + CO2 | cytosol | 4.1.1.18 | PALJNNCD_04150 | -
L-allo-Threonine Aldolase | L-Allo-threonine -> Acetaldehyde + Glycine | cytosol | - | PALJNNCD_01399 or PALJNNCD_03134 | -